Phenylalanine metabolism in Gardnerella vaginalis
Subsystem of 2702.343 (emmamglass/bacterialvaginosis_interactions), a genome-scale metabolic model of Gardnerella vaginalis. It holds 6 reactions and 10 genes.
The model file names no subsystems; reactions are grouped by the subsystem or pathway that their identifiers have in BiGG, VMH, KEGG or MetaCyc, so a group may be only a fragment of its pathway.
Identifiers like vei:Veis_0353 are KEGG genes, often of other species, which seem to stand in for this genome's matching genes.

1. 2-phenylacetamide amidohydrolase, EC 3.5.1.4
   2-Phenylacetamide + H2O + H+ <=> NH3 + PACT  (cytosol)
   Genes: vei:Veis_0353 or lagg:B0E33_10030

2. Phenylacetate-Coa Ligase, EC 6.2.1.30
   CoA + PACT + ATP => AMP + Phenylacetyl-CoA + PPi + 2 H+  (cytosol)
   Genes: dalk:DSCA_28400 or dwd:DSCW_47150 or dov:DSCO28_35770

3. N-Benzoylglycine amidohydrolase, EC 3.5.1.32
   Hippurate + H2O <=> Glycine + Benzoate  (cytosol)
   Genes: spe:Spro_3206

4. Acetaldehyde Dehydrogenase (Acetylating), EC 1.2.1.10
   Acetaldehyde + NAD + CoA <=> NADH + Acetyl-CoA + H+  (cytosol)
   Genes: gvg:HMPREF0421_21285

5. Phenylalanine Transaminase, EC 2.6.1.1, 2.6.1.5, 2.6.1.57
   L-Glutamate + Phenylpyruvate <=> 2-Oxoglutarate + L-Phenylalanine  (cytosol)
   Genes: gvh:HMPREF9231_0222 or gvh:HMPREF9231_1230

6. Phenylpyruvate keto-enol-isomerase, EC 5.3.2.1
   Phenylpyruvate <=> enol-Phenylpyruvate  (cytosol)
   Genes: nop:Nos7524_1812